Phosphatidylcholine Biosynthesis PC(20:0/22:0) (SMP0063884, PW064892)

Organism: Arabidopsis thaliana
Category: Metabolite Pathway / Metabolic

Steps
1. Hydrogen Ion + L-Serine => Ethanolamine + Carbon dioxide; catalyst: serine decarboxylase (EMB1075); EC 4.1.1.-
2. Ethanolamine + Adenosine triphosphate => Adenosine diphosphate + Hydrogen Ion + O-Phosphoethanolamine; catalyst: choline/ethanolamine kinase (CK1); EC 2.7.1.82
3. O-Phosphoethanolamine + S-Adenosylmethionine => S-Adenosylhomocysteine + Hydrogen Ion + N-methylethanolamine phosphate; catalyst: phosphoethanolamine N-methyltransferase 1 (XPL1); EC 2.1.1.103
4. N-methylethanolamine phosphate + S-Adenosylmethionine => S-Adenosylhomocysteine + Hydrogen Ion + N-dimethylethanolamine phosphate; catalyst: phosphoethanolamine N-methyltransferase 1 (XPL1); EC 2.1.1.103
5. N-dimethylethanolamine phosphate + S-Adenosylmethionine => S-Adenosylhomocysteine + Hydrogen Ion + Phosphorylcholine; catalyst: phosphoethanolamine N-methyltransferase 1 (XPL1)
6. Water + Phosphorylcholine => Choline + Pyrophosphate; catalyst: phosphoethanolamine/phosphocholine phosphatase (PEPC1); EC 3.1.3.75
7. Choline + Adenosine triphosphate => Adenosine diphosphate + Phosphorylcholine; catalyst: choline/ethanolamine kinase (CK1)
8. Cytidine triphosphate + Phosphorylcholine => CDP-Choline + Pyrophosphate; catalyst: choline-phosphate cytidylyltransferase 1 (CCT1); EC 2.7.7.15
9. Cytidine triphosphate + Hydrogen Ion + N-dimethylethanolamine phosphate => CDP-N-dimethylethanolamine + Pyrophosphate; catalyst: choline-phosphate cytidylyltransferase 1 (CCT1); EC 2.7.7.-
10. Cytidine triphosphate + Hydrogen Ion + N-methylethanolamine phosphate => CDP-N-methylethanolamine + Pyrophosphate; catalyst: choline-phosphate cytidylyltransferase 1 (CCT1); EC 2.7.7.57
11. Cytidine triphosphate + O-Phosphoethanolamine => CDP-Ethanolamine + Pyrophosphate; catalyst: ethanolamine-phosphate cytidylyltransferase (PECT1); EC 2.7.7.14
12. PS(20:0/22:0) => Carbon dioxide + PE(20:0/22:0); catalyst: phosphatidylserine decarboxylase proenzyme 3 (PSD3)
13. Transport: PE(20:0/22:0) [Endoplasmic Reticulum] => PE(20:0/22:0) [Cytoplasm]
14. Water + PE(20:0/22:0) => Ethanolamine + PA(20:0/22:0); catalyst: phospholipase D alpha (PLDALPHA1)
15. Water + PE(20:0/22:0) => O-Phosphoethanolamine + DG(20:0/22:0/0:0); catalyst: non-specific phospholipase C4 (NPC4)
16. CDP-Choline + DG(20:0/22:0/0:0) => Cytidine monophosphate + PC(20:0/22:0) + Hydrogen Ion; catalyst: choline/ethanolaminephosphotransferase 1 (AAPT1); EC 2.7.8.2
17. Transport: PC(20:0/22:0) [Endoplasmic Reticulum] => PC(20:0/22:0) [Cytoplasm]
18. Water + PC(20:0/22:0) => Phosphorylcholine + DG(20:0/22:0/0:0); catalyst: non-specific phospholipase C4 (NPC4)
19. CDP-N-dimethylethanolamine + DG(20:0/22:0/0:0) => Cytidine monophosphate + Hydrogen Ion + PE-NMe2(20:0/22:0); catalyst: choline/ethanolaminephosphotransferase 1 (AAPT1); EC 2.7.8.-
20. Transport: PE-NMe2(20:0/22:0) [Cytoplasm] => PE-NMe2(20:0/22:0) [Endoplasmic Reticulum]
21. PE-NMe2(20:0/22:0) + S-Adenosylmethionine => S-Adenosylhomocysteine + PC(20:0/22:0); catalyst: phosphatidyl-N-methylethanolamine N-methyltransferase (PLMT)
22. Water + PC(20:0/22:0) => Hydrogen Ion + Choline + PA(20:0/22:0); catalyst: phospholipase D alpha (PLDALPHA1)
23. CDP-N-methylethanolamine + DG(20:0/22:0/0:0) => Cytidine monophosphate + Hydrogen Ion + PE-NMe(20:0/22:0); catalyst: choline/ethanolaminephosphotransferase 1 (AAPT1); EC 2.7.8.-
24. Transport: PE-NMe(20:0/22:0) [Cytoplasm] => PE-NMe(20:0/22:0) [Endoplasmic Reticulum]
25. PE-NMe(20:0/22:0) + S-Adenosylmethionine => S-Adenosylhomocysteine + PE-NMe2(20:0/22:0); catalyst: phosphatidyl-N-methylethanolamine N-methyltransferase (PLMT)
26. CDP-Ethanolamine + DG(20:0/22:0/0:0) => Cytidine monophosphate + PE(20:0/22:0); catalyst: choline/ethanolaminephosphotransferase 1 (AAPT1)

Proteins
choline-phosphate cytidylyltransferase 1 (CCT1, Q9ZV56); choline/ethanolamine kinase (CK1, Q9M9H6); serine decarboxylase (EMB1075, Q9MA74); phosphoethanolamine/phosphocholine phosphatase (PEPC1, Q9FZ62); phosphoethanolamine N-methyltransferase 1 (XPL1, Q9FR44); phospholipase D alpha (PLDALPHA1, Q38882); phosphatidyl-N-methylethanolamine N-methyltransferase (PLMT, Q9SAH5); phosphatidylserine decarboxylase proenzyme 3 (PSD3, A4GNA8); non-specific phospholipase C4 (NPC4, Q9SRQ7); choline/ethanolaminephosphotransferase 1 (AAPT1, O82567); ethanolamine-phosphate cytidylyltransferase (PECT1, Q9ZVI9)

Metabolites
Adenosine diphosphate; Adenosine triphosphate; CDP-Choline; CDP-Ethanolamine; CDP-N-dimethylethanolamine; CDP-N-methylethanolamine; Carbon dioxide; Choline; Cytidine monophosphate; Cytidine triphosphate; DG(20:0/22:0/0:0); Ethanolamine; Hydrogen Ion; L-Serine; N-dimethylethanolamine phosphate; N-methylethanolamine phosphate; O-Phosphoethanolamine; PA(20:0/22:0); PC(20:0/22:0); PE(20:0/22:0); PE-NMe(20:0/22:0); PE-NMe2(20:0/22:0); PS(20:0/22:0); Phosphorylcholine; Pyrophosphate; S-Adenosylhomocysteine; S-Adenosylmethionine; Water

Description
Phosphatidylcholines (PC) are a class of phospholipids that incorporate a phosphocholine headgroup into a diacylglycerol backbone. They are the most abundant phospholipid in eukaryotic cell membranes and has both structural and signalling roles. In eukaryotes, there exist two phosphatidylcholine biosynthesis pathways: the Kennedy pathway and the methylation pathway. The Kennedy pathway begins with the direct phosphorylation of free choline into phosphocholine followed by conversion into CDP-choline and subsequently phosphatidylcholine. It is the major synthesis route in animals. The methylation pathway involves the 3 successive methylations of phosphoethanolamine to form phosphocholine which is then funnelled into the Kennedy pathway to make phosphatidylcholine. In plants, phosphatidylcholine biosynthesis is implemented using a mix between the two pathways. An alternative of the methylation pathway uses phosphatidylethanolamine as a starting compound, but no enzyme has been found in Arabidopsis to catalyze the first methylation to form phosphatidyl-N-methylethanolamine. Many enzymes involved in this pathway are localized to the cell membrane but are not drawn as such for clarity. Instead, they are indicated with a dark green colour and appear to be free floating in the cytosol. The first reaction of the Kennedy pathway involves the membrane-localized enzyme choline/ethanolamine kinase catalyzing the conversion of choline into phosphocholine. Second, choline-phosphate cytidylyltransferase catalyzes the conversion of phosphocholine to CDP-choline. Last, choline/ethanolaminephosphotransferase, localized to the cell membrane, catalyzes phosphatidylcholine biosynthesis from CDP-choline. It requires either magnesium or manganese ions as cofactors. Note that phosphatidylcholine can be converted to either phosphocholine by a non-specific phospholipase or converted to choline by phospholipase D. Phosphocholine can also be converted to choline via phosphoethanolamine/phosphocholine phosphatase. The methylation pathway begins with serine decarboxylase catalyzing the biosynthesis of ethanolamine from serine. It requires pyridoxal 5'-phosphate as a cofactor. Next, choline/ethanolamine kinase, localized to the cell membrane, catalyzes the conversion of ethanolamine to phosphoethanolamine. Phosphoethanolamine N-methyltransferase (PEAMT), located in the cytosol, then catalyzes three sequential N-methylation steps to convert phosphoethanolamine to phosphocholine. PEAMT uses S-adenosyl-L-methionine as a methyl donor. Phosphocholine then enters the Kennedy pathway. Alternatively, in a subpathway parallel to the Kennedy pathway, phosphoethanolamine can be converted into phosphatidylethanolamine. Phosphatidylethanolamine is also synthesized from phosphatidylserine in the endoplasmic reticulum by phosphatidylserine decarboxylase. Note that phosphatidylethanolamine can be converted to either phosphoethanolamine by a non-specific phospholipase or converted to ethanolamine by phospholipase D. The two methylated intermediates N-methylethanolamine phosphate and N-dimethylethanolamine phosphate can also undergo reactions parallel to the Kennedy pathway to form the methylated intermediates of phosphatidylethanolamine (otherwise catalyzed by phosphatidyl-N-methylethanolamine N-methyltransferase, localized to the endoplasmic reticulum membrane, to form phosphatidylcholine).

References
PMID 25966764, PMID 22024570, PMID 22791820, PMID 17189343, PMID 22303259, PMID 15147879, PMID 11461929, PMID 23995083